Cardiolipin Biosynthesis CL(i-13:0/a-15:0/a-21:0/a-17:0) (SMP0055661, PW056578)

Organism: Homo sapiens
Category: Disease

Summary
Cardiolipin (CL) is an important component of the inner mitochondrial membrane where it constitutes about 20% of the total lipid composition. It is essential for the optimal function of numerous enzymes that are involved in mitochondrial energy metabolism. (Wikipedia) Cardiolipin biosynthesis occurs mainly in the mitochondria, but there also exists an alternative synthesis route for CDP-diacylglycerol that takes place in the endoplasmic reticulum. This second route may supplement this pathway. All membrane-localized enzymes are coloured dark green in the image. First, dihydroxyacetone phosphate (or glycerone phosphate) from glycolysis is used by the cytosolic enzyme glycerol-3-phosphate dehydrogenase [NAD(+)] to synthesize sn-glycerol 3-phosphate. Second, the mitochondrial outer membrane enzyme glycerol-3-phosphate acyltransferase esterifies an acyl-group to the sn-1 position of sn-glycerol 3-phosphate to form 1-acyl-sn-glycerol 3-phosphate (lysophosphatidic acid or LPA). Third, the enzyme 1-acyl-sn-glycerol-3-phosphate acyltransferase converts LPA into phosphatidic acid (PA or 1,2-diacyl-sn-glycerol 3-phosphate) by esterifying an acyl-group to the sn-2 position of the glycerol backbone. PA is then transferred to the inner mitochondrial membrane to continue cardiolipin synthesis. Fourth, magnesium-dependent phosphatidate cytidylyltransferase catalyzes the conversion of PA into CDP-diacylglycerol. Fifth, CDP-diacylglycerol--glycerol-3-phosphate 3-phosphatidyltransferase synthesizes phosphatidylglycerophosphate (PGP). Sixth, phosphatidylglycerophosphatase and protein-tyrosine phosphatase dephosphorylates PGP to form phosphatidylglycerol (PG). Last, cardiolipin synthase catalyzes the synthesis of cardiolipin by transferring a phosphatidyl group from a second CDP-diacylglycerol to PG. It requires a divalent metal cation cofactor. Newly synthesized cardiolipins undergo remodeling, a process carried out by the enzyme tafazzin. A mutated tafazzin gene disrupts this post-synthetic remodeling and causes Barth syndrome (BTHS), an X-linked human disease (PMID: 16973164). BTHS patients seem to lack acyl specificity and consequently, many potential cardiolipin species can exist (PMID: 16226238).

Proteins
Phosphatidate cytidylyltransferase 2 (CDS2, O95674); Cardiolipin synthase (CRLS1, Q9UJA2); CDP-diacylglycerol--glycerol-3-phosphate 3-phosphatidyltransferase, mitochondrial (PGS1, Q32NB8); Glycerol-3-phosphate acyltransferase 1, mitochondrial (GPAM, Q9HCL2); Glycerol-3-phosphate dehydrogenase [NAD(+)], cytoplasmic (GPD1, P21695); Phosphatidylglycerophosphatase and protein-tyrosine phosphatase 1 (PTPMT1, Q8WUK0); 1-acyl-sn-glycerol-3-phosphate acyltransferase epsilon (AGPAT5, Q9NUQ2)

Metabolites
Anteisopentadecanoyl-CoA; CDP-DG(a-21:0/a-17:0); CDP-DG(i-13:0/a-15:0); CL(i-13:0/a-15:0/a-21:0/a-17:0); Coenzyme A; Cytidine monophosphate; Cytidine triphosphate; Dihydroxyacetone phosphate; Glycerol 3-phosphate; Hydrogen Ion; Isotridecanoyl-CoA; LPA(i-13:0/0:0); NAD; NADH; PA(i-13:0/a-15:0); PG(i-13:0/a-15:0); PGP(i-13:0/a-15:0); Phosphate; Pyrophosphate; Water

Steps
1. NADH + Dihydroxyacetone phosphate + Hydrogen Ion => NAD + Glycerol 3-phosphate; catalyst: Glycerol-3-phosphate dehydrogenase [NAD(+)], cytoplasmic (GPD1)
2. Isotridecanoyl-CoA + Glycerol 3-phosphate => Coenzyme A + LPA(i-13:0/0:0); catalyst: Glycerol-3-phosphate acyltransferase 1, mitochondrial (GPAM)
3. LPA(i-13:0/0:0) + Anteisopentadecanoyl-CoA => Coenzyme A + PA(i-13:0/a-15:0); catalyst: 1-acyl-sn-glycerol-3-phosphate acyltransferase epsilon (AGPAT5)
4. Cytidine triphosphate + PA(i-13:0/a-15:0) => CDP-DG(i-13:0/a-15:0) + Pyrophosphate; catalyst: Phosphatidate cytidylyltransferase 2 (CDS2); EC 2.7.7.41
5. CDP-DG(i-13:0/a-15:0) + Glycerol 3-phosphate => PGP(i-13:0/a-15:0) + Cytidine monophosphate; catalyst: CDP-diacylglycerol--glycerol-3-phosphate 3-phosphatidyltransferase, mitochondrial (PGS1); EC 2.7.8.5
6. PGP(i-13:0/a-15:0) + Water => PG(i-13:0/a-15:0) + Phosphate; catalyst: Phosphatidylglycerophosphatase and protein-tyrosine phosphatase 1 (PTPMT1)
7. CDP-DG(a-21:0/a-17:0) + PG(i-13:0/a-15:0) => Cytidine monophosphate + CL(i-13:0/a-15:0/a-21:0/a-17:0); catalyst: Cardiolipin synthase (CRLS1)

Linked pathways
Glycolysis via Dihydroxyacetone phosphate

References
PMID 16678169, PMID 21173190, PMID 22409430, PMID 18238778, PMID 16460752, PMID 24549054, PMID 7772607, PMID 14702039, PMID 17974005